S37_minglc_871_04-11-2021 (andreas-wagner-uzh/community-assembly-2022): Tyrosine metabolism
Organism: an organism or community that the file does not name
8 reactions.
The model file names no subsystems; reactions are grouped by the subsystem or pathway that their identifiers have in BiGG, VMH, KEGG or MetaCyc, so a group may be only a fragment of its pathway.

- L-Dopa => CO2 + dopa in the cytosol. 3-Hydroxy-L-tyrosine carboxy-lyase, no gene assigned.
- H2O + O2 + dopa => NH3 + H2O2 + 34dhpac in the cytosol. 4-(2-Aminoethyl)-1,2-benzenediol:oxygen, no gene assigned.
- H2O + NADP + 34dhpac <=> NADPH + H+ + Homoprotocatechuate in the cytosol. 3,4-Dihydroxyphenylacetaldehyde:NADP+ oxidoreductase, no gene assigned.
- NADH + O2 + H+ + 3-Hydroxyphenylacetate => H2O + NAD + Homoprotocatechuate in the cytosol. 3-Hydroxyphenylacetate,NADH:oxygen oxidoreductase (3-hydroxylating), no gene assigned.
- L-Tyrosine => NH3 + 4-Coumarate in the cytosol. L-Tyrosine ammonia-lyase, no gene assigned.
- H2O + NAD + 5-Carboxymethyl-2-hydroxymuconic semialdehyde <=> NADH + H+ + 5-Carboxymethyl-2-hydroxymuconate in the cytosol. 5-carboxymethyl-2-hydroxymuconic-semialdehyde:NAD+ oxidoreductase, no gene assigned.
- H2O + NAD + 4-Hydroxyphenylacetaldehyde => NADH + H+ + 4-Hydroxyphenylacetate in the cytosol. 4-Hydroxyphenylacetaldehyde:NAD+ oxidoreductase, no gene assigned.
- NADH + O2 + H+ + 4-Hydroxyphenylacetate => H2O + NAD + Homogentisate in the cytosol. 4-hydroxyphenylacetate,NADH:oxygen oxidoreductase (1-hydroxylating), no gene assigned.